Path2Models BMID000000141176: Lysine biosynthesis
Organism: Erythrobacter litoralis (strain HTCC2594)
17 reactions and 27 genes.
The model assigns no subsystems; reactions are grouped by the KEGG pathway of their KEGG reaction, so a group may be only a fragment of its pathway. Arrows are two-way because the pipeline did not curate directions.

1. ATP:L-aspartate 4-phosphotransferase, EC 2.7.2.4
   ATP + L-aspartate(1-) <-> 4-phosphonato-L-aspartic acid(2-) + ADP  (intracellular)
   Genes: ELI_14545 or MetaCyc_GHLE_2957_MONOMER

2. L-Aspartate-4-semialdehyde:NADP+ oxidoreductase (phosphorylating), EC 1.2.1.11
   H(+) + 4-phosphonato-L-aspartic acid(2-) + NADPH <-> L-aspartate 4-semialdehyde + NADP(+) + phosphate  (intracellular)
   Genes: ELI_07430 or MetaCyc_GHLE_1516_MONOMER

3. L-Homoserine:NAD+ oxidoreductase, EC 1.1.1.3
   H(+) + NADH(2-) + L-aspartate 4-semialdehyde <-> L-homoserine zwitterion + NAD(+)  (intracellular)
   Genes: ELI_13775

4. L-homoserine:NADP+ oxidoreductase, EC 1.1.1.3
   H(+) + L-aspartate 4-semialdehyde + NADPH <-> L-homoserine zwitterion + NADP(+)  (intracellular)
   Genes: ELI_13775 or MetaCyc_GHLE_2803_MONOMER

5. 2,3,4,5-Tetrahydrodipicolinate:NADP+ oxidoreductase, EC 1.3.1.26
   H(+) + NADPH + (S)-2,3-dihydrodipicolinate <-> (S)-2,3,4,5-tetrahydrodipicolinate(2-) + NADP(+)  (intracellular)
   Genes: ELI_10585

6. 2,3,4,5-Tetrahydrodipicolinate:NAD+ oxidoreductase, EC 1.3.1.26
   H(+) + NADH(2-) + (S)-2,3-dihydrodipicolinate <-> (S)-2,3,4,5-tetrahydrodipicolinate(2-) + NAD(+)  (intracellular)
   Genes: ELI_10585

7. N6-(L-1,3-Dicarboxypropyl)-L-lysine:NAD+ oxidoreductase (L-lysine-forming), EC 1.5.1.7
   H2O + L-saccharopine + NAD(+) <-> H(+) + NADH(2-) + 2-oxoglutarate + L-lysinium(1+)  (intracellular)
   Genes: ELI_04720

8. N-Succinyl-L-2,6-diaminoheptanedioate:2-oxoglutarate amino-transferase, EC 2.6.1.17
   L-2-succinylamino-6-oxoheptanedioate(3-) + L-glutamate <-> N-(3-carboxylatopropionyl)-LL-2,6-diaminopimelate(2-) + 2-oxoglutarate  (intracellular)
   Genes: ELI_13915 or MetaCyc_GHLE_2831_MONOMER

9. N-Succinyl-LL-2,6-diaminoheptanedioate amidohydrolase, EC 3.5.1.18
   succinate(2-) + (2S,6S)-2,6-diaminopimelic acid dizwitterion <-> N-(3-carboxylatopropionyl)-LL-2,6-diaminopimelate(2-) + H2O  (intracellular)
   Genes: ELI_10605 or MetaCyc_GHLE_2159_MONOMER

10. meso-2,6-diaminoheptanedioate carboxy-lyase (L-lysine-forming), EC 4.1.1.20
   H(+) + meso-2,6-diaminopimelic acid dizwitterion <-> CO(2) + L-lysinium(1+)  (intracellular)
   Genes: ELI_02025 or ELI_06865 or MetaCyc_GHLE_416_MONOMER or MetaCyc_GHLE_970_MONOMER or MetaCyc_GHLE_1403_MONOMER

11. Succinyl-CoA:2,3,4,5-tetrahydropyridine-2,6-dicarboxylate N-succinyltransferase, EC 2.3.1.117
   H2O + (S)-2,3,4,5-tetrahydrodipicolinate(2-) + succinyl-CoA(5-) <-> CoA + L-2-succinylamino-6-oxoheptanedioate(3-)  (intracellular)
   Genes: ELI_09640

12. R04336, EC 3.5.99.-
   H(+) + H2O + (S)-2,3,4,5-tetrahydrodipicolinate(2-) <-> (S)-2-amino-6-oxopimelate  (intracellular)

13. L-aspartate-4-semialdehyde hydro-lyase [adding pyruvate and cyclizing; (2S,4S)-4-hydroxy-2,3,4,5-tetrahydrodipicolinate-forming], EC 4.3.3.-, 4.3.3.7
   pyruvate + L-aspartate 4-semialdehyde <-> H(+) + H2O + (4S)-4-hydroxy-2,3,4,5-tetrahydro-(2S)-dipicolinate  (intracellular)
   Genes: ELI_07760 or MetaCyc_GHLE_1584_MONOMER

14. UDP-N-acetylmuramoyl-L-alanyl-D-glutamyl-meso-2,6-diaminoheptanedioate:D-alanyl-D-alanine ligase(ADP-forming), EC 6.3.2.10, 6.3.2.15
   H(+) + UDP-N-acetylmuramoyl-L-alanyl-D-glutamyl-6-carboxy-L-lysyl-D-alanyl-D-alanine + ADP + phosphate <-> UDP-N-acetylmuramoyl-L-alanyl-D-gamma-glutamyl-meso-2,6-diaminoheptanedioate(4-) + ATP + D-alanyl-D-alanine  (intracellular)
   Genes: ELI_01775 or MetaCyc_GHLE_365_MONOMER

15. UDP-N-acetylmuramoyl-L-alanyl-D-glutamate:(L)-meso-2,6-diaminoheptanedioate gamma-ligase (ADP-forming), EC 6.3.2.13
   H(+) + UDP-N-acetylmuramoyl-L-alanyl-D-gamma-glutamyl-meso-2,6-diaminoheptanedioate(4-) + ADP + phosphate <-> ATP + meso-2,6-diaminopimelic acid dizwitterion + UDP-N-acetylmuramoyl-L-alanyl-D-glutamate(4-)  (intracellular)
   Genes: ELI_01770 or MetaCyc_GHLE_364_MONOMER

16. LL-2,6-Diaminoheptanedioate 2-epimerase, EC 5.1.1.7
   (2S,6S)-2,6-diaminopimelic acid dizwitterion <-> meso-2,6-diaminopimelic acid dizwitterion  (intracellular)
   Genes: ELI_03915 or MetaCyc_GHLE_803_MONOMER

17. 2-Hydroxybutane-1,2,4-tricarboxylate hydro-lyase, EC 4.2.1.114, 4.2.1.36, 4.2.1.79
   H2O + but-1-ene-1,2,4-tricarboxylate <-> (2R)-homocitrate  (intracellular)
   Genes: ELI_10400